Pathway: Homologous recombination - Salinibacterium sp. UTAS2018
KEGG pathway sala03440
Organism: Salinibacterium sp. UTAS2018 (Prokaryotes > Bacteria > Actinomycetota > Salinibacterium)
The steps and any description are KEGG's general ones. This genome's genes are matched to them by orthology.
Only part of this genome's gene assignments is listed here.
Class: Genetic Information Processing > Replication and repair

[Genes]
ESZ53_00315: polyribonucleotide nucleotidyltransferase [K00962; EC 2.7.7.8]
ruvC (ESZ53_03090): crossover junction endodeoxyribonuclease RuvC [K01159; EC 3.1.21.10]
dnaB (ESZ53_09500): replicative DNA helicase [K02314; EC 5.6.2.3]
ESZ53_03600: DNA primase [K02316; EC 2.7.7.101]
polA (ESZ53_02790): DNA polymerase I [K02335; EC 2.7.7.7]
ESZ53_02080: DNA polymerase III subunit alpha [K02337; EC 2.7.7.7]
ESZ53_09610: DNA polymerase III subunit beta [K02338; EC 2.7.7.7]
holA (ESZ53_03780): DNA polymerase III subunit delta [K02340; EC 2.7.7.7]
ESZ53_12380: DNA polymerase III subunit delta' [K02341; EC 2.7.7.7]
ESZ53_02590: 3'-5' exonuclease [K02342; EC 2.7.7.7]
ESZ53_12200: DNA polymerase III subunit gamma and tau [K02343; EC 2.7.7.7]
ESZ53_04535: single-strand DNA-binding protein [K03111]
ESZ53_09515: single-strand DNA-binding protein [K03111]
ruvA (ESZ53_03085): holliday junction DNA helicase RuvA [K03550]
ruvB (ESZ53_03080): Holliday junction branch migration DNA helicase RuvB [K03551; EC 5.6.2.4]
recA (ESZ53_00195): recombination protein RecA [K03553]
ESZ53_06080: hypothetical protein [K03581; EC 3.1.11.5]
recO (ESZ53_03685): DNA repair protein RecO (recombination protein O) [K03584]
recF (ESZ53_09620): DNA replication and repair protein RecF [K03629]
recN (ESZ53_01220): DNA repair protein RecN (Recombination protein N) [K03631]
ESZ53_07460: DEAD/DEAH box helicase [K03654; EC 5.6.2.4]
recQ (ESZ53_08000): DNA helicase RecQ [K03654; EC 5.6.2.4]
ESZ53_05095: ATP-dependent DNA helicase RecG [K03655; EC 5.6.2.4]
ESZ53_06860: ATP-dependent DNA helicase PcrA [K03657; EC 5.6.2.4]
ESZ53_13740: ATP-dependent helicase [K03657; EC 5.6.2.4]
ESZ53_13765: ATP-dependent helicase [K03657; EC 5.6.2.4]
ESZ53_02900: primosomal protein N' [K04066; EC 5.6.2.4]
recR (ESZ53_12205): recombination protein RecR [K06187]
ESZ53_09360: helicase [K15255; EC 5.6.2.3]
